Pathway: Biosynthesis of amino acids - Plasmodium relictum
KEGG pathway prel01230
Organism: Plasmodium relictum (Eukaryotes > Protists > Alveolates > Apicomplexans)
Genes are placed on KEGG's reference pathway by orthology. The organism may not use every step.
Only part of this genome's gene assignments is listed here.
Class: Pathway map

Glycolysis, core module involving three-carbon compounds (module M00002, complete in this genome)
Step 1: Glycerone phosphate <=> D-Glyceraldehyde 3-phosphate. D-Glyceraldehyde 3-phosphate <=> Glycerone phosphate (R01015, EC 5.3.1.1). Catalysed by triosephosphate isomerase (TIM): PRELSG_0819300, TIM (PRELSG_1241100).
Step 2: D-Glyceraldehyde 3-phosphate <=> 3-Phospho-D-glyceroyl phosphate. D-Glyceraldehyde 3-phosphate + Orthophosphate + NAD+ <=> 3-Phospho-D-glyceroyl phosphate + NADH + H+ (R01061, EC 1.2.1.12). Catalysed by glyceraldehyde 3-phosphate dehydrogenase (phosphorylating): GAPDH (PRELSG_1218000).
Step 3: 3-Phospho-D-glyceroyl phosphate <=> 3-Phospho-D-glycerate. ATP + 3-Phospho-D-glycerate <=> ADP + 3-Phospho-D-glyceroyl phosphate (R01512, EC 2.7.2.3). Catalysed by phosphoglycerate kinase: PGK (PRELSG_0720100).
Step 4: 3-Phospho-D-glycerate <=> 2-Phospho-D-glycerate. 2-Phospho-D-glycerate <=> 3-Phospho-D-glycerate (R01518, EC 5.4.2.11). Catalysed by 2,3-bisphosphoglycerate-dependent phosphoglycerate mutase: PGM1 (PRELSG_0916900).
Step 5: 2-Phospho-D-glycerate <=> Phosphoenolpyruvate. 2-Phospho-D-glycerate <=> Phosphoenolpyruvate + H2O (R00658, EC 4.2.1.11). Catalysed by enolase 1/2/3: ENO (PRELSG_0813800).
Step 6: Phosphoenolpyruvate => Pyruvate. ATP + Pyruvate <=> ADP + Phosphoenolpyruvate (R00200, EC 2.7.1.40). Catalysed by pyruvate kinase: PyKII (PRELSG_0619600), PRELSG_1121500.

Citrate cycle, first carbon oxidation, oxaloacetate => 2-oxoglutarate (module M00010, complete in this genome)
Step 1: Oxaloacetate + Acetyl-CoA => Citrate. Citrate + CoA <=> Acetyl-CoA + H2O + Oxaloacetate (R00351, EC 2.3.3.1). Catalysed by citrate synthase: PRELSG_0606200.
Step 2: Citrate => Isocitrate. Citrate <=> cis-Aconitate + H2O (R01325, EC 4.2.1.3). Catalysed by aconitate hydratase: PRELSG_1255800. Then: Isocitrate <=> cis-Aconitate + H2O (R01900, EC 4.2.1.3). Catalysed by aconitate hydratase: PRELSG_1255800. Alternatively: Citrate <=> Isocitrate (R01324, EC 4.2.1.3). Catalysed by aconitate hydratase: PRELSG_1255800.
Step 3: Isocitrate => 2-Oxoglutarate. Isocitrate + NADP+ <=> Oxalosuccinate + NADPH + H+ (R01899, EC 1.1.1.42). Catalysed by isocitrate dehydrogenase: IDH (PRELSG_1252200). Then: Oxalosuccinate <=> 2-Oxoglutarate + CO2 (R00268, EC 1.1.1.42). Catalysed by isocitrate dehydrogenase: IDH. Alternatively: Isocitrate + NADP+ <=> 2-Oxoglutarate + CO2 + NADPH + H+ (R00267, EC 1.1.1.42). Catalysed by isocitrate dehydrogenase: IDH.

Pentose phosphate pathway, non-oxidative phase, fructose-6P => ribose-5P (module M00007, partly present)
Step 1: D-Fructose 6-phosphate + D-Glyceraldehyde 3-phosphate <=> D-Erythrose 4-phosphate + D-Xylulose 5-phosphate (R01067, EC 2.2.1.1). Catalysed by transketolase: TK (PRELSG_1137500).
Step 2: D-Erythrose 4-phosphate + D-Fructose 6-phosphate <=> Sedoheptulose 7-phosphate + D-Glyceraldehyde 3-phosphate. Reaction R08575.
Step 3: Sedoheptulose 7-phosphate + D-Glyceraldehyde 3-phosphate <=> D-Ribose 5-phosphate + D-Xylulose 5-phosphate (R01641, EC 2.2.1.1). Catalysed by transketolase: TK.
Step 4: D-Xylulose 5-phosphate <=> D-Ribulose 5-phosphate. D-Ribulose 5-phosphate <=> D-Xylulose 5-phosphate (R01529, EC 5.1.3.1). Catalysed by ribulose-phosphate 3-epimerase: PRELSG_1435600.
Step 5: D-Ribulose 5-phosphate <=> D-Ribose 5-phosphate. D-Ribose 5-phosphate <=> D-Ribulose 5-phosphate (R01056, EC 5.3.1.6). Catalysed by ribose 5-phosphate isomerase A: PRELSG_1017300.

Further reactions
- L-Methionine => S-Adenosyl-L-methionine. Orthophosphate + Diphosphate + S-Adenosyl-L-methionine <=> ATP + L-Methionine + H2O (R00177, EC 2.5.1.6). Catalysed by S-adenosylmethionine synthetase: SAMS (PRELSG_0719800).
- L-Arginine => L-Ornithine + Urea. L-Arginine + H2O <=> L-Ornithine + Urea (R00551, EC 3.5.3.1). Catalysed by arginase: PRELSG_0703800.
- D-Fructose 1,6-bisphosphate <=> D-Glyceraldehyde 3-phosphate. D-Fructose 1,6-bisphosphate <=> Glycerone phosphate + D-Glyceraldehyde 3-phosphate (R01068, EC 4.1.2.13). Catalysed by fructose-bisphosphate aldolase, class I: FBPA (PRELSG_1236200).
- (S)-1-Pyrroline-5-carboxylate => L-Proline. L-Proline + NADP+ <=> (S)-1-Pyrroline-5-carboxylate + NADPH + H+ (R01251, EC 1.5.1.2). Catalysed by pyrroline-5-carboxylate reductase: PRELSG_1112700, PRELSG_1112800.
- Phenylpyruvate => L-Phenylalanine. L-Phenylalanine + 2-Oxoglutarate <=> Phenylpyruvate + L-Glutamate (R00694, EC 2.6.1.1). Catalysed by aspartate aminotransferase, mitochondrial: PRELSG_0026600, AspAT (PRELSG_0417400).
- 3-(4-Hydroxyphenyl)pyruvate => L-Tyrosine. L-Tyrosine + 2-Oxoglutarate <=> 3-(4-Hydroxyphenyl)pyruvate + L-Glutamate (R00734, EC 2.6.1.1). Catalysed by aspartate aminotransferase, mitochondrial: PRELSG_0026600, AspAT.
- D-Ribose 5-phosphate => 5-Phospho-alpha-D-ribose 1-diphosphate. ATP + D-Ribose 5-phosphate <=> AMP + 5-Phospho-alpha-D-ribose 1-diphosphate (R01049, EC 2.7.6.1). Catalysed by ribose-phosphate pyrophosphokinase: PRELSG_1200200, PRELSG_1203200.
- L-Aspartate <=> Oxaloacetate. L-Aspartate + 2-Oxoglutarate <=> Oxaloacetate + L-Glutamate (R00355, EC 2.6.1.1). Catalysed by aspartate aminotransferase, mitochondrial: PRELSG_0026600, AspAT.
- L-Aspartate => L-Asparagine. ATP + L-Aspartate + L-Glutamine + H2O <=> AMP + Diphosphate + L-Asparagine + L-Glutamate (R00578, EC 6.3.5.4). Catalysed by asparagine synthase (glutamine-hydrolysing): PRELSG_0826200.
- L-Glutamate => L-Glutamine. ATP + L-Glutamate + Ammonia <=> ADP + Orthophosphate + L-Glutamine (R00253, EC 6.3.1.2). Catalysed by glutamine synthetase: PRELSG_0720200.
- Glycine <=> L-Serine. 5,10-Methylenetetrahydrofolate + Glycine + H2O <=> Tetrahydrofolate + L-Serine (R00945, EC 2.1.2.1). Catalysed by glycine hydroxymethyltransferase: SHMT (PRELSG_1451700).
- (S)-1-Pyrroline-5-carboxylate => L-Proline. L-Proline + NAD+ <=> (S)-1-Pyrroline-5-carboxylate + NADH + H+ (R01248, EC 1.5.1.2). Catalysed by pyrroline-5-carboxylate reductase: PRELSG_1112700, PRELSG_1112800.

Other genes on the map
- PRELSG_1315800: NAD(P)H-dependent glutamate synthase, putative [K00264; EC 1.4.1.14]

Modules complete in this genome
- Citrate cycle, first carbon oxidation, oxaloacetate => 2-oxoglutarate (M00010)
- Glycolysis, core module involving three-carbon compounds (M00002)
- PRPP biosynthesis, ribose-5P => PRPP (M00005)
